Path2Models BMID000000140949: Thiamine metabolism
Organism: Anaerolinea thermophila (strain DSM 14523 / JCM 11388 / NBRC 100420 / UNI-1)
5 reactions and 3 genes.
The model assigns no subsystems; reactions are grouped by the KEGG pathway of their KEGG reaction, so a group may be only a fragment of its pathway. Arrows are two-way because the pipeline did not curate directions.

- Thiamin triphosphate + ADP ⇌ ATP + Thiamine diphosphate in the intracellular. ATP:thiamine-diphosphate phosphotransferase (EC 2.7.4.15, 2.7.6.2), encoded by ANT_06690. KEGG R00616.
- H(+) + AMP + Thiamine diphosphate ⇌ ATP + Thiamine in the intracellular. ATP:thiamine diphosphotransferase (EC 2.7.6.2), encoded by ANT_06690. KEGG R00619.
- Thiamin triphosphate + H2O ⇌ H(+) + Thiamine diphosphate + phosphate in the intracellular. Thiamin-triphosphate phosphohydrolase (EC 3.6.1.28), encoded by ANT_06690. KEGG R00618.
- L-cysteine zwitterion + [Enzyme]-cysteine ⇌ L-alanine zwitterion + [Enzyme]-S-sulfanylcysteine in the intracellular. L-cysteine:[ThiI] sulfurtransferase (EC 2.8.1.7), encoded by ANT_14730 or ANT_17940. KEGG R07460.
- H(+) + pyruvate + D-glyceraldehyde 3-phosphate ⇌ CO(2) + 1-deoxy-D-xylulose 5-phosphate(2-) in the intracellular. 1-Deoxy-D-xylulose-5-phosphate pyruvate-lyase (carboxylating) (EC 2.2.1.7), no gene assigned. KEGG R05636.

Genes: ANT_06690, ANT_14730, ANT_17940